One subsystem of AGORA 1.03 Varibaculum cambriense DSM 15806, a genome-scale metabolic model of Varibaculum cambriense DSM 15806: 12 reactions and 14 genes.

- L-aspartate(1-) + ATP -> 4-Phospho-L-aspartate + ADP in the cytosol. aspartate kinase, irreversible, encoded by g.207318.CDS.1533 or g.207318.CDS.1152.
- L-Aspartate 4-semialdehyde + NADP+ + phosphate <-> 4-Phospho-L-aspartate + H+ + NADPH in the cytosol. aspartate-semialdehyde dehydrogenase (EC 1.2.1.11), encoded by g.207318.CDS.1624 or g.207318.CDS.1624.
- Choline + NAD+ -> betaine aldehyde + H+ + NADH in the cytosol. choline dehydrogenase (EC 1.1.1, 1.1.1.1), encoded by g.207318.CDS.338 or g.207318.CDS.1411 or g.207318.CDS.1188.
- L-homoserine + NAD+ <-> L-Aspartate 4-semialdehyde + H+ + NADH in the cytosol. homoserine dehydrogenase (NADH), encoded by g.207318.CDS.793 or g.207318.CDS.793.
- L-homoserine + NADP+ <-> L-Aspartate 4-semialdehyde + H+ + NADPH in the cytosol. homoserine dehydrogenase (NADPH) (EC 1.1.1.3), encoded by g.207318.CDS.793 or g.207318.CDS.793.
- ATP + L-homoserine -> ADP + H+ + O-phosphonato-L-homoserine(2-) in the cytosol. homoserine kinase (EC 2.7.1.39), encoded by g.207318.CDS.433.
- H2O + O-phosphonato-L-homoserine(2-) -> phosphate + L-threonine in the cytosol. Threonine Synthase (EC 4.2.3.1), encoded by g.207318.CDS.915.
- L-threonine -> 2-Oxobutanoate + Ammonium in the cytosol. L-Threonine Deaminase (EC 4.3.1.19), encoded by g.207318.CDS.1362.
- 3-Phospho-D-glycerate + NAD+ <-> 3-phosphonatooxypyruvate(3-) + H+ + NADH in the cytosol. 3-Phospho-D-glycerateNAD+ 2-oxidoreductase, encoded by g.207318.CDS.1183.
- 3-phosphonatooxypyruvate(3-) + L-glutamate(1-) -> 2-Oxoglutarate + O-Phospho-L-serine in the cytosol. Phosphoserine Transaminase (EC 2.6.1.52), encoded by g.207318.CDS.436.
- H2O + O-Phospho-L-serine -> phosphate + L-serine in the cytosol. Phosphoserine Phosphatase (L-Serine) (EC 3.1.3.3), encoded by g.207318.CDS.770.
- L-serine + 5,6,7,8-Tetrahydrofolate <-> Glycine + H2O + 5,10-Methylenetetrahydrofolate in the cytosol. Glycine Hydroxymethyltransferase, Reversible (EC 2.1.2.1), encoded by g.207318.CDS.1381.

Genes: g.207318.CDS.1624, g.207318.CDS.1533, g.207318.CDS.1152, g.207318.CDS.338, g.207318.CDS.1411, g.207318.CDS.1188, g.207318.CDS.1381, g.207318.CDS.793, g.207318.CDS.433, g.207318.CDS.1183, g.207318.CDS.436, g.207318.CDS.770, g.207318.CDS.1362, g.207318.CDS.915

Subsystem: Glycine, serine, alanine, and threonine metabolism